One subsystem of PS_utrecht_gapfilled_RCH2-D-Mannitol (NJPBioInfoProjects/bf768_final_project_psimiae_database), a genome-scale metabolic model of an organism or community that the file does not name: 5 reactions.
The model file names no subsystems; reactions are grouped by the subsystem or pathway that their identifiers have in BiGG, VMH, KEGG or MetaCyc, so a group may be only a fragment of its pathway.

- H+ + 2-isopropyl-3-oxosuccinate -> CO2 + 4MOP in the cytosol. 2-Oxo-4-methyl-3-carboxypentanoate decarboxylation, no gene assigned. Rhea 25079, 25081; KEGG R01652; MetaNetX MNXR102180.
- H+ + 2-Oxobutyrate + Pyruvate -> 2-Aceto-2-hydroxybutanoate + CO2 in the cytosol. pyruvate:2-oxobutanoate acetaldehydetransferase (decarboxylating) (EC 2.2.1.6), no gene assigned. Rhea 27657, 27655; KEGG R08648; MetaNetX MNXR135723, MNXR95260.
- 3-Methyl-2-oxobutanoate + H2O + Acetyl-CoA -> H+ + 2-Isopropylmalate + CoA in the cytosol. acetyl-CoA:3-methyl-2-oxobutanoate C-acetyltransferase (thioester-hydrolysing, carboxymethyl-forming) (EC 4.1.3.12, 2.3.3.13), no gene assigned. Rhea 21525, 21527; KEGG R01213; MetaNetX MNXR132738, MNXR100879.
- 2,3-Dihydroxy-3-methylvalerate -> 3MOP + H2O in the cytosol. (R)-2,3-Dihydroxy-3-methylpentanoate hydro-lyase (EC 4.2.1.9), no gene assigned. Rhea 27697, 27695; KEGG R05070; MetaNetX MNXR134508, MNXR97359.
- NH3 + 3MOP + NADH + H+ -> H2O + L-Isoleucine + NAD in the cytosol. L-Isoleucine:NAD+ oxidoreductase(deaminating) (EC 1.4.1.9), no gene assigned. Rhea 32962; KEGG R02196; MetaNetX MNXR107368.

Subsystem: Valine, leucine and isoleucine biosynthesis